A KEGG organism pathway
Organism: Streptomyces sp. 4F (Prokaryotes > Bacteria > Actinomycetota > Streptomyces)
Genes are placed on KEGG's reference pathway by orthology. The organism may not use every step.

## Reaction sequence 1 (genes listed for only part of it)
Step 1: GTP => Formamidopyrimidine nucleoside triphosphate. GTP + H2O <=> Formamidopyrimidine nucleoside triphosphate (R00428, EC 3.5.4.16). Catalysed by GTP cyclohydrolase IA: ASR50_14880.
Step 2: Formamidopyrimidine nucleoside triphosphate => 2,5-Diaminopyrimidine nucleoside triphosphate. Formamidopyrimidine nucleoside triphosphate + H2O <=> 2,5-Diaminopyrimidine nucleoside triphosphate + Formate (R05046, EC 3.5.4.16). Catalysed by GTP cyclohydrolase IA: ASR50_14880.
Step 3: 2,5-Diaminopyrimidine nucleoside triphosphate <=> 2,5-Diamino-6-(5'-triphosphoryl-3',4'-trihydroxy-2'-oxopentyl)-amino-4-oxopyrimidine (R05048, EC 3.5.4.16). Catalysed by GTP cyclohydrolase IA: ASR50_14880.
Step 4: 2,5-Diamino-6-(5'-triphosphoryl-3',4'-trihydroxy-2'-oxopentyl)-amino-4-oxopyrimidine => 7,8-Dihydroneopterin 3'-triphosphate. 7,8-Dihydroneopterin 3'-triphosphate + H2O <=> 2,5-Diamino-6-(5'-triphosphoryl-3',4'-trihydroxy-2'-oxopentyl)-amino-4-oxopyrimidine (R04639, EC 3.5.4.16). Catalysed by GTP cyclohydrolase IA: ASR50_14880.
Step 5: 7,8-Dihydroneopterin 3'-triphosphate => Dihydroneopterin phosphate. Reaction R04638. No gene is listed for this step.
Step 6: Dihydroneopterin phosphate => 7,8-Dihydroneopterin. Reaction R04621. No gene is listed for this step.
* Alternative to steps 5-6: 7,8-Dihydroneopterin 3'-triphosphate => 7,8-Dihydroneopterin. 7,8-Dihydroneopterin 3'-triphosphate + 3 H2O <=> 7,8-Dihydroneopterin + 3 Orthophosphate (R04620, EC 3.1.3.1). Catalysed by alkaline phosphatase D: ASR50_03975, ASR50_06135, ASR50_10085, ASR50_11085.
Step 7: 7,8-Dihydroneopterin => 6-(Hydroxymethyl)-7,8-dihydropterin. 7,8-Dihydroneopterin <=> Glycolaldehyde + 6-(Hydroxymethyl)-7,8-dihydropterin (R03504, EC 4.1.2.25). Catalysed by 7,8-dihydroneopterin aldolase/epimerase/oxygenase: ASR50_14865.
Step 8: 6-(Hydroxymethyl)-7,8-dihydropterin => 6-Hydroxymethyl-7,8-dihydropterin diphosphate. ATP + 6-(Hydroxymethyl)-7,8-dihydropterin <=> AMP + 6-Hydroxymethyl-7,8-dihydropterin diphosphate (R03503, EC 2.7.6.3). Catalysed by 2-amino-4-hydroxy-6-hydroxymethyldihydropteridine diphosphokinase: ASR50_14870.
Step 9: From the product of step 7: 6-(Hydroxymethyl)-7,8-dihydropterin => Dihydropteroate. 6-(Hydroxymethyl)-7,8-dihydropterin + 4-Aminobenzoate <=> Dihydropteroate + H2O (R03066, EC 2.5.1.15). Catalysed by dihydropteroate synthase: ASR50_14855, ASR50_23350.
Step 10: From the product of step 8: 6-Hydroxymethyl-7,8-dihydropterin diphosphate => Dihydropteroate. 6-Hydroxymethyl-7,8-dihydropterin diphosphate + 4-Aminobenzoate <=> Diphosphate + Dihydropteroate (R03067, EC 2.5.1.15). Catalysed by dihydropteroate synthase: ASR50_14855, ASR50_23350.
Step 11: Dihydropteroate => Dihydrofolate. ATP + Dihydropteroate + L-Glutamate <=> ADP + Orthophosphate + Dihydrofolate (R02237, EC 6.3.2.12, 6.3.2.17). Catalysed by dihydrofolate synthase / folylpolyglutamate synthase: ASR50_12615.
Step 12: Dihydrofolate <=> Tetrahydrofolate. Reaction R00936 or R00939. No gene is listed for this step.

## Reaction sequence 2 (genes listed for only part of it)
Step 1: GTP => (8S)-3',8-Cyclo-7,8-dihydroguanosine 5'-triphosphate. GTP + S-Adenosyl-L-methionine + Reduced acceptor <=> (8S)-3',8-Cyclo-7,8-dihydroguanosine 5'-triphosphate + 5'-Deoxyadenosine + L-Methionine + Acceptor (R09394, EC 4.1.99.22). Catalysed by GTP 3',8-cyclase: ASR50_08820.
Step 2: (8S)-3',8-Cyclo-7,8-dihydroguanosine 5'-triphosphate => Precursor Z. (8S)-3',8-Cyclo-7,8-dihydroguanosine 5'-triphosphate + H2O <=> Precursor Z + Diphosphate (R11372, EC 4.6.1.17). Catalysed by cyclic pyranopterin monophosphate synthase: ASR50_19385.
Step 3: Precursor Z => Molybdopterin. Precursor Z + 2 Thiocarboxy-[sulfur-carrier protein] <=> Molybdopterin + 2 Sulfur-carrier protein (R09395, EC 2.8.1.12). Catalysed by molybdopterin synthase catalytic subunit: ASR50_23655.
Step 4: Molybdopterin => Adenylated molybdopterin. Reaction R09726. No gene is listed for this step.
Step 5: Adenylated molybdopterin => Molybdoenzyme molybdenum cofactor. Adenylated molybdopterin + Molybdate <=> Molybdoenzyme molybdenum cofactor + AMP + H2O (R09735, EC 2.10.1.1). Catalysed by molybdopterin molybdotransferase: ASR50_16520, ASR50_19380.

## Further reactions
* GTP => 2,5-Diamino-6-(5-phospho-D-ribosylamino)pyrimidin-4(3H)-one. GTP + 4 H2O <=> Formate + 2,5-Diamino-6-(5-phospho-D-ribosylamino)pyrimidin-4(3H)-one + 2 Orthophosphate (R00425, EC 3.5.4.25). Catalysed by GTP cyclohydrolase II: ASR50_29930, ASR50_31180; 3,4-dihydroxy 2-butanone 4-phosphate synthase / GTP cyclohydrolase II: ASR50_29930, ASR50_06825.
* 7,8-Dihydroneopterin => 7,8-Dihydroxanthopterin. 7,8-Dihydroneopterin + Oxygen <=> 7,8-Dihydroxanthopterin + Formate + Glycolaldehyde (R11037, EC 1.13.11.81). Catalysed by 7,8-dihydroneopterin aldolase/epimerase/oxygenase: ASR50_14865.
* 7,8-Dihydroneopterin <=> 7,8-Dihydromonapterin (R11073, EC 5.1.99.8). Catalysed by 7,8-dihydroneopterin aldolase/epimerase/oxygenase: ASR50_14865.
* Tetrahydrofolate <=> THF-L-glutamate. ATP + Tetrahydrofolate + L-Glutamate <=> ADP + Orthophosphate + THF-L-glutamate (R00942, EC 6.3.2.17). Catalysed by dihydrofolate synthase / folylpolyglutamate synthase: ASR50_12615.
* 4a-Hydroxytetrahydrobiopterin => Dihydrobiopterin. 4a-Hydroxytetrahydrobiopterin <=> Dihydrobiopterin + H2O (R04734, EC 4.2.1.96). Catalysed by 4a-hydroxytetrahydrobiopterin dehydratase: ASR50_29335.
* Chorismate => 4-Amino-4-deoxychorismate. Chorismate + L-Glutamine <=> 4-Amino-4-deoxychorismate + L-Glutamate (R01716, EC 2.6.1.85). Catalysed by para-aminobenzoate synthetase component II: ASR50_16670; para-aminobenzoate synthetase component I: ASR50_07325.
* THF-polyglutamate <=> THF-polyglutamate. ATP + THF-polyglutamate(n) + L-Glutamate <=> ADP + Orthophosphate + THF-polyglutamate(n+1) (R04241, EC 6.3.2.17). Catalysed by dihydrofolate synthase / folylpolyglutamate synthase: ASR50_12615.

## Compounds on the reference map, across all species
GTP; Tetrahydrofolate; 5-Phospho-alpha-D-ribose 1-diphosphate; 4-Hydroxybenzoate; Chorismate; Glycolaldehyde; Dihydrobiopterin; Tetrahydrobiopterin; Dihydrofolate; Folate; 4-Aminobenzoate; Sepiapterin; Dihydropteroate; 5,6,7,8-Tetrahydromethanopterin; 6-(Hydroxymethyl)-7,8-dihydropterin; 2,5-Diamino-6-(5-phospho-D-ribosylamino)pyrimidin-4(3H)-one; Pyrimidodiazepine; 7,8-Dihydrobiopterin; THF-polyglutamate; 6-Pyruvoyltetrahydropterin; 6-Lactoyl-5,6,7,8-tetrahydropterin; 6-Hydroxymethyl-7,8-dihydropterin diphosphate; 7,8-Dihydroneopterin; 7,8-Dihydroneopterin 3'-triphosphate; Formamidopyrimidine nucleoside triphosphate; 2,5-Diaminopyrimidine nucleoside triphosphate; Molybdopterin; Dihydroneopterin phosphate; Neopterin; 7,8-Dihydromethanopterin; 2,5-Diamino-6-(5'-triphosphoryl-3',4'-trihydroxy-2'-oxopentyl)-amino-4-oxopyrimidine; Biopterin; THF-L-glutamate; 4-Amino-4-deoxychorismate; 4a-Hydroxytetrahydrobiopterin; 7-Cyano-7-carbaguanine; 7-Aminomethyl-7-carbaguanine; Molybdoenzyme molybdenum cofactor; Precursor Z; Tetrahydrosarcinapterin; Adenylated molybdopterin; Guanylyl molybdenum cofactor; 6-Carboxy-5,6,7,8-tetrahydropterin; 7-Carboxy-7-carbaguanine; L-threo-Tetrahydrobiopterin; 4-(beta-D-Ribofuranosyl)aniline 5'-phosphate; N-[(7,8-Dihydropterin-6-yl)methyl]-4-(beta-D-ribofuranosyl)aniline 5'-phosphate; 7,8-Dihydroneopterin 2'-phosphate; 7,8-Dihydroneopterin 2',3'-cyclic phosphate; 5,6,7,8-Tetrahydromonapterin; 7,8-Dihydromonapterin; 7,8-Dihydroxanthopterin; 7,8-Dihydromonapterin 3'-triphosphate; 4-(beta-D-Ribofuranosyl)phenol 5'-phosphate; (8S)-3',8-Cyclo-7,8-dihydroguanosine 5'-triphosphate; Cytidylyl molybdenum cofactor; Thio-molybdenum cofactor; 6-(1'-Hydroxy-2'-oxopropyl)-tetrahydropterin

This pathway is Folate biosynthesis - Streptomyces sp. 4F.
KEGG pathway strf00790
Class: Metabolism > Metabolism of cofactors and vitamins

## Related pathways
* Purine metabolism; Benzoate degradation; Phenylalanine, tyrosine and tryptophan biosynthesis; One carbon pool by folate; Methane metabolism
